One subsystem of AGORA2 Escherichia coli EC1856, a genome-scale metabolic model of Escherichia coli EC1856, version 2.01: 575 reactions and 118 genes.

1. Demand for ATP, Cytosolic
   ATP + Water -> ADP + proton + hydrogenphosphate  (cytosol)

2. DNA replication
   -> DNA replication  (cytosol)
   Genes: (ECEC1856_RS03905 or WP_000072067.1) and unknown gene and ECEC1856_RS10345 and ECEC1856_RS24460 and ECEC1856_RS02750 and (ECEC1856_RS32800 or WP_000290823.1 or ECEC1856_RS28790 or WP_000126695.1 or ECEC1856_RS02035 or ECEC1856_RS00285) and unknown gene and ECEC1856_RS22090 and ECEC1856_RS03895 and (WP_000833628.1 or WP_000918827.1 or ECEC1856_RS07225 or WP_000016225.1) and ECEC1856_RS07450 and (ECEC1856_RS17130 or WP_001295576.1) and ECEC1856_RS07380 and ECEC1856_RS22865 and unknown genes and ECEC1856_RS03360 and (ECEC1856_RS03890 or WP_000059116.1) and unknown gene and (ECEC1856_RS11550 or WP_001281251.1) and ECEC1856_RS18755 and unknown gene

3. Protein biosynthesis
   -> Protein biosynthesis  (cytosol)
   Genes: ECEC1856_RS06145 and ECEC1856_RS06150 and ECEC1856_RS06120 and ECEC1856_RS02500 and ECEC1856_RS09425 and ECEC1856_RS06090 and ECEC1856_RS14925 and ECEC1856_RS25225 and ECEC1856_RS05835 and ECEC1856_RS06125 and ECEC1856_RS04415 and ECEC1856_RS20590 and ECEC1856_RS14100 and ECEC1856_RS24440 and ECEC1856_RS06055 and ECEC1856_RS0126235 and ECEC1856_RS06100 and ECEC1856_RS01325 and ECEC1856_RS06745 and ECEC1856_RS06645 and ECEC1856_RS10390 and ECEC1856_RS06105 and ECEC1856_RS06110 and ECEC1856_RS06115 and ECEC1856_RS06085 and (ECEC1856_RS06160 or ECEC1856_RS23805) and ECEC1856_RS06060 and ECEC1856_RS14915 and ECEC1856_RS04420 and ECEC1856_RS06640 and ECEC1856_RS06080 and ECEC1856_RS06070 and ECEC1856_RS07230 and ECEC1856_RS06455 and ECEC1856_RS06130 and ECEC1856_RS01330 and ECEC1856_RS04755 and ECEC1856_RS06075 and ECEC1856_RS06065 and ECEC1856_RS14905 and ECEC1856_RS06135 and unknown gene and ECEC1856_RS06175 and ECEC1856_RS06140 and ECEC1856_RS06015 and ECEC1856_RS06165 and ECEC1856_RS24535 and ECEC1856_RS01670 and ECEC1856_RS06095 and ECEC1856_RS0127995 and ECEC1856_RS14910 and ECEC1856_RS06170 and ECEC1856_RS02495 and ECEC1856_RS09440 and ECEC1856_RS01320 and ECEC1856_RS06185 and ECEC1856_RS15310 and ECEC1856_RS06450 and unknown gene and ECEC1856_RS01065 and ECEC1856_RS09875 and ECEC1856_RS02505 and (WP_000004459.1 or ECEC1856_RS06215) and ECEC1856_RS12310 and ECEC1856_RS06010 and ECEC1856_RS14150 and unknown gene and ECEC1856_RS03885 and ECEC1856_RS22550 and ECEC1856_RS20415 and (ECEC1856_RS19385 or ECEC1856_RS23800 or ECEC1856_RS02745) and ECEC1856_RS14920 and ECEC1856_RS22080 and unknown gene and ECEC1856_RS0125365 and ECEC1856_RS09105 and ECEC1856_RS04750

4. RNA transcription
   -> RNA transcription  (cytosol)
   Genes: (ECEC1856_RS03880 or WP_000239733.1) and (WP_001031058.1 or ECEC1856_RS06725) and ECEC1856_RS11085 and ECEC1856_RS06180 and ECEC1856_RS07275 and ECEC1856_RS09435 and ECEC1856_RS02490 and (ECEC1856_RS07220 or WP_000437371.1) and ECEC1856_RS09605 and unknown genes and ECEC1856_RS02485

Boundary reactions, cytosol, leaves the system: 4-Hydroxy-benzyl alcohol; 5-deoxyribose; 5-Methylthio-D-ribose; S-Adenosyl-4-methylthio-2-oxobutanoate; glycolaldehyde; Hydroquinone; Sodium; Biotin; 5-Deoxyadenosine; glycine betaine; KDO(2)-lipid IV(A) with laurate; [ThiS protein].

Boundary reactions, cytosol, both ways: 4,5-dihydroxy-2,3-pentanedione; Produced biomass; 5,6-Dimethylbenzimidazole; Sulfur; Thiocarboxy-[ThiS protein].

Boundary reactions, extracellular space, both ways: 1,5-Diaminopentane; 1-hydroxy S-ibuprofen; 1-hydroxy S-ibuprofen-glucuronide; 1-OH-midazolam-glucuronide; 1-OH-midazolam; 2-Dehydro-3-deoxy-D-gluconate; 2-Demethylmenaquinone 8; 2-hydroxy-atorvastatin-acid / ortho-hydroxy-atorvastatin acid; 2-hydroxy-atorvastatin-acyl-glucuronide; 2-hydroxy-atorvastatin-lactone / ortho-hydroxy-atorvastatin lactone; 2-hydroxy-atorvastatin-lactone-glucuronide; 2-hydroxy-S-ibuprofen; 2-hydroxy S-ibuprofen-glucuronide; 2-Oxobutanoate; 2-Hydroxycarbamazepine; 2-Hydroxy Carbamazepine Glucuronide; 2-Hydroxymetronidazole; 2-Hydroxymetronidazole Glucuronide; L-dopa; 3-hydroxy S-ibuprofen; 3-hydroxy S-ibuprofen-glucuronide; 3-methoxy-acetaminophen; 3-Hydroxycarbamazepine; 3-Hydroxy Carbamazepine Glucuronide; 3-Hydroxydesloratadine; 3-Hydroxydesloratadine Glucuronide; 3-Hydroxy N-Desethylamiodarone (3-Hydroxy_MDEA) (M8); 3-Hydroxy N-Desethylamiodarone Glucuronide (3-Hydroxy_MDEA_Glc) (M15); 3-Hydroxymorphinan; 3-Hydroxymorphinan O-Glucuronide; 4-Aminobutanoate; 4-Aminobenzoate; 4-Dehydroxytempol; 4-Dehydroxytempol 1-O-Glucuronide; 4-OH-midazolam-glucuronide; 4-Hydroxydiclofenac; 4-Hydroxydiclofenac Glucuronide; 4-Hydroxybenzyl Ketoprofen; 4-Hydroxybenzyl Ketoprofen Glucuronide; 4-Hydroxy Levamisole (M1); 4-Hydroxy Levamisole Glucuronide; 4-Hydroxymethamphetamine; 4-Hydroxymethamphetamine Glucuronide; 4-Hydroxypropanolol; 4-Hydroxypropranolol Glucuronide; 4-Hydroxytriazolam; 4-Hydroxy Triazolam Glucuronide; 4-Hydroxyvoriconazole; 4-Hydroxyvoriconazole Glucuronide; 4-OH-midazolam; 5-Aminosalicylic Acid (Mesalamine); 5-Fluorouracil; 5-Methyltetrahydrofolate; 5-Hydroxy-Sulfapyridine; 5-Hydroxy-Sulfapyridine-O-Glucuronide; 5-hydroxy-fluvastatin; 5-hydroxy-fluvastatin-glucuronide; 6-beta-OH-gliclazide; 6-beta-OH-gliclazide-glucuronide; 6-hydroxy-fluvastatin; 6-hydroxy-fluvastatin-glucuronide; 7-Aminoclonazepam; 7-beta-OH-gliclazide; 7-beta-OH-gliclazide-glucuronide; 7-Dehydrochenodeoxycholate; 3alpha,12alpha-Dihydroxy-7-oxo-5beta-cholanate; 7-hydroxy-Efavirenz; 7-hydroxy-Efavirenz Glucuronide; 8,14-Dihydroxyefavirenz; 8,14-Dihydroxyefavirenz Glucuronide; 8-hydroxy-Efavirenz; 8-hydroxy-Efavirenz Glucuronide; chenodeoxycholate; L-cysteate(1-); N-Hydroxylated Phenacetin; N-Hydroxylated Phenacetin Glucuronide; R-6-Hydroxywarfarin; R-6-Hydroxywarfarin Glucuronate; R-7-Hydroxywarfarin; R-7-Hydroxy Warfarin Glucuronate; R-8-Hydroxywarfarin; R-8-Hydroxywarfarin Glucuronate; S-4-Hydroxywarfarin; S-4-Hydroxywarfarin Glucuronate; S-6-Hydroxywarfarin; S-6-Hydroxywarfarin Glucuronate; Acetate; N-Acetyl-5-Aminosalicylic Acid; Acetyl 4-Aminobenzoylglycine; Acetyl 4-Aminobenzoylglycine Glucuronide; Acetaldehyde; N-acetyl-D-glucosamine; N-Acetylisoniazid; acetaminophen/ paracetamol; Acetaminophen Glucuronide; Acetaminophen glucuronide; Adenosine; Adenosylcobalamin; 2-Oxoglutarate; D-alanine; L-alanine; L-alanyl-L-aspartate; L-alanyl-L-glutamine; L-alanyl-L-glutamate; L-alanylglycine; L-alanyl-L-histidine; L-alanyl-L-leucine; L-alanyl-L-threonine; Allantoin; 4-Hydroxyalprazolam; 4-Hydroxyalprazolam Glucuronide; Alpha-Hydroxyalprazolam; Alpha-Hydroxyalprazolam Glucuronide; Desmethylalfentanil (AM14); Desmethylalfentanil Glucuronide (AM14 Glucuronide); AM1c (cyclosporine); AM1c-glucuronide (cyclosporine); N-(4-Hydroxyphenyl)Propanamide (AM5); N-(4-Hydroxyphenyl)Propanamide Glucuronide (AM5 Glucuronide); Desmethylnoralfentanil (AM6); Desmethylnoralfentanil Glucuronide (AM6 Glucuronide); Amiodarone; Carboxylamiodarone (M12); Carboxylamiodarone Glucuronide (M19); Amiodarone Glucuronide (M16); 4-Aminobenzoylglycine; 4-Aminobenzoylglycine Glucuronide; Oxidation Product Of M3 M6; Amantadine M6 Glucuronide; 7-Amino Nitrozepam; L-arabinose; Arbutin; L-arginine; L-asparagine; arsenite; arsenate; L-aspartate; atorvastatin-acid; atorvastatin-acyl-glucuronide / G2; atorvastatin-ether-glucuronide -G1; atorvastatin-lactone; atorvastatin-lactone-ether-glucuronide / G3; (Bis-(P-Hydroxyphenyl)-Pyridyl-2-Methane; Bis-(P-Hydroxy-Phenyl)-Pyridyl-2-Methane Glucuronide; BILR 355; BILR M10; BILR M12; BILR M14; BILR M15; BILR M16.

Boundary reactions, extracellular space, both ways: BILR M7; Bosentan; Bosentan Glucuronide; Biotin; butanesulfonate; benzoate; Benzoic Acid Glucuronide; Benzamide; calcium(2+); S-carboxy ibuprofen; S-carboxy ibuprofen glucuronide; Cob(I)alamin; Cob(II)alamin; Carbamazepine; Carbamazepine Glucuronide; Cadmium; CD6168; CD6168 Glucuronide; L-cysteinylglycine; Chloramphenicol; Chloramphenicol 3-Glucuronide; Choline; Cholate; Citrate; Chloride; Celecoxib; Carboxycelecoxib; Carboxycelecoxib Glucuronide; Celecoxib Glucuronide; Clopidogrel Carboxylic Acid; Clopidogrel Acyl-Beta-D-Glucuronide; Carbon dioxide; Co2+; L-Carnitine; cerivastatin-M1; cerivastatin-M23; cytosine; crotonobetaine; Cu2+; cerivastatin-M1-glucuronide; cerivastatin-M23-glucuronide; Cyanate; Cytidine; Clonazepam; Deaminated Amiodarone (M5); Deaminated Amiodarone Glucuronide (M14); 2-deoxyadenosine; Diclofenac; Diclofenac Acyl Glucuronide; deoxycholic acid; Deoxycytidine; Di-N-Desethylamiodarone (DDEA); Di-N-Desethylamiodarone Glucuronide Conjugate (DDEA_Glc); Desmethylastemizole; Desmethylastemozole Glucuronide; Gemcitabine; 2,2-Difluorodeoxyuridine; glycochenodeoxycholate; Deoxyguanosine; 2,3-dihydroxicinnamic acid; 3-(2,3-Dihydroxyphenyl)propanoate; Digoxin; Digoxin 16-Glucuronide; Deoxyinosine; Deleobuvir; Deleobuvir Glucuronide; Dimethylamine; Dimethyl sulfide; Dimethyl sulfoxide; 5-O-Desmethyl Donepezil; 6-O-Desmethyldonepezil; Donepezil Metabolite M11; Donepezil Metabolite M12; Donepezil Metabolite M13; Donepezil Metabolite M14; Donepezil Metabolite M9; Etravarine Dihydroxylated (M4, M5, M6); Etravarine Dihydroxylated Glucuronide; Dihydroxyvoriconazole; Dihydroxyvoriconazole Glucuronide; Dopamine; 2-deoxy-D-ribose; Deoxyuridine; Dextrorphan; Dextrorphan O-Glucuronide; Efavirenz; Efavirenz Glucuronide; Eltrombopag; Eltrombopag Glucuronide (M2); Eltrombopag M3 (Glucuronide Conjugate); Eltrombopag M4 (Glucuronide Conjugate); Estradiol c; 17beta-estradiol 3-glucosiduronic acid; Estriol c; 16-Glucuronide-estriol; Estrone cytosol; estrone 3-glucosiduronic acid; Ethanolamine; ethanesulfonate; Ethanol; Ezetimibe; Ezetimibe Glucuronide; formaldehyde; 5-Fluorocytosine; Fe2+; Fe3+; Ferrichrome; Folate; Formate; D-Fructose; D-Fructuronate; L-Fucose 1-phosphate; Fumarate; fluvastatin; fluvstatin-glucuronide; des-isopropyl-dihydro-fluvastatin-tetranor; des-isopropyl-dihydro-fluvastatin-tetranor-glucuronide; D-Glucose 6-phosphate; D-Galactose; D-Galactarate; D-Galactonate; galactitol; D-Galacturonate; D-Glucosamine; gamma-butyrobetaine; glycocholate; glucuronide-conjugate of 3-methoxy-acetaminophen; D-glucose; D-gluconate; D-glucarate(2-); D-glucuronate; L-glutamine; Galantamine; Galantamine Glucuronide; L-glutamate; Glycine; Glycyl-L-asparagine; Glycyl-L-aspartate; glycine betaine; Glycerol; Glycerol 3-phosphate; Gly-Cys; Glycyl-L-glutamine; Glycyl-L-glutamate; Glycylleucine; Glycyl-L-methionine; Glycylphenylalanine; Glycylproline; Glycyl-L-tyrosine; Gemfibrozil.

Boundary reactions, extracellular space, both ways: Gemfibrozil 1-O-Beta-Glucuronide; Gemfibrozil M1 (4-Ring Hydroxylated Metabolite); Gemfibrozil M2 (Benzyl Alcohol Metabolite); Gemfibrozil M3 (Benzoic Acid Metabolite); M3 Glucuronide; M2 Glucuronide; M1 Glucuronide; Guanosine; glucuronide-thiomethyl-acetaminophen conjugate; proton; Hydrogen; Water; Hexadecanoate (n-C16:0); hexanesulfonate; Hg2+; L-histidine; Hesperetin; Hesperetin 3,7-Diglucuronide; Hesperetin 3-O-Glucuronide (Aglycone Of Hesperidin); Hesperetin 3-O-Sulfate; Hesperetin 3-O-Glucuronide 7-Sulfate; Hesperetin 7-O-Glucuronide (Aglycone Of Hesperidin); Hesperetin 7-O-Sulfate; Hesperetin 7-O-Glucuronide 3-Sulfate; Hypoxanthine; ibuprofen-S; ibuprofen acyl glucuronide; L-Idonate; L-isoleucine; Indomethacin; Indomethacin Glucuronide; indole-3-acetate; Indole; Inosine; Indinavir; Indanyl Glucuronide M1; Isethionic acid; Isoniazid; Isosorbide 5-Mononitrate; Isosorbide 5-Mononitrate 2-Beta-D-Glucuronide; potassium; Ketoprofen (2-(3-Benzoylphenyl)Propionic Acid); Ketoprofen Glucuronide; D-lactate; L-lactate; Lactulose; Lactose; L-leucine; Losartan-E3174/ losartan-M6; Losartan; Losartan-N1-glucuronide; Losartan-M4 (glucuronide derivative); Losartan-N2-glucuronide / Losartan-M7; L-lysine; L-malate; Maltose; Maltohexaose; maltotriose; D-Mannose; D-Mannose 6-phosphate; mannotriose (beta-1,4); Midazolam; Midazolam Glucuronide; Midazolam-Glucuronide; Melibiose; methanol; D-Methionine; L-methionine; L-methionyl-L-alanine; L-methionine-R-sulfoxide; L-Methionine Sulfoxide; magnesium; Misonidazole; Misonidazole Glucuronide; Mn2+; D-Mannitol; 3-(n-Morpholino)Propanesulfonic Acid; Menaquinone 7; Menaquinone 8; Morphine; Morphine 3-Glucuronide; Morphine 6-Glucuronide; methanesulfonate; Metronidazole; Metronidazole Beta-D-Glucuronide; Sodium; Nicotinate; Nicotinamide; Nitrosochloramphenicol; Ammonium; NMN; Nitrite; Nitrate; Nisoldipine (M5); Nisoldipine (M5) Glucuronide; Norverapamil; Norverapamil Glucuronide; Nitrazepam, Benzalin, Neozepam; O2; octadecanoate (n-C18:0); O-Desmethylepigalantamine; O-Desmethylepigalantamine Glucuronide; O-Desmethylgalantamine; O-Desmethylgalantamine Glucuronide; Etravarine Monohydroxylated (M1, M2, M3); Etravarine Monohydroxylated Glucuronide (M7); P-Hydroxyphenobarbital; Phenobarbital O-Glucuronide; Ornithine; oxalate(2-); phenylacetate; Lead; p-Cresol; L-phenylalanine; Protoheme; p-hydroxyphenylpropionic acid; 3-(3-Hydroxyphenyl)Propionate Glucuronide; Phenacetin Glucuronide; hydrogenphosphate; Pimelate; (R)-Pantothenate; Propionate; Diphosphate; Phenylpropanoate; L-proline; Probenecid; Probenecid Acyl Beta-D-Glucuronide; Prontosil; Prontosil Glucuronide; Propranolol; Propranolol Glucuronide; Paroxetine Mi; Paroxetine Mii; Paroxetine Mii Glucuronide; Paroxetine Mi Glucuronide; Putrescine; pitavastatin; pitavastatin-glucuronide; pravastatin; pravastatin glucuronide; Pyridoxamine; Pyridoxal; Pyridoxine; R406; Lactam N-Glucuronide Of R406; R529; Glucuronide R529; R788 (Fostamatinib); Regorafenib; regorafenib-N-ß-glucuronide.

Boundary reactions, extracellular space, both ways: Repaglinide; Repaglinide Acyl-Beta-D-Glucuronide; D-ribose; Riboflavin; SKF 104557 (N-Despropyl Ropinirole); SKF 104557 Carbamyl Glucuronide; SKF 96990; SKF 96990 Glucuronide; Hydroxy Ropinirole; SKF 89124 Glucuronide; rosuvastatin; rosuvastatin-glucuronide; Salicin; Sb-611855 (Intermediate Of M3); Sb_Y (Intermediate Of M4); D-glucitol; SCH 488128; SCH 57871; SCH 57871 Glucuronide; selenate; selenite; D-serine; L-serine; Nw 1689 (N-Dealkylated Safinamide); Nw 1689 Acyl Glucuronide; Sulfathiazole; Sulfathiazole Glucuronide; Siroheme; simvastatin-acyl-glucuronide; 2-Sulfamoylacetylphenol; 2-Sulfamoylacetylphenol Glucuronide; simvastatin dihydroxy acid form; SN-38; SN38 glucuronide; sulfate; Spermidine; Sulfinpyrazone; Sulfinpyrazone Glucuronide; Sulfinpyrazone Sulfone; Sulfinpyrazone Sulfone Glucuronide; Sitagliptin; Sitagliptin M3 (Ether Glucuronide Conjugate Of A Hydroxylated Derivative); Sitagliptin M4 (N-Carbomyl Glucuronide Conjugate); Succinate; Sucrose; sulfoacetate; D-Tagaturonate; N-(2-Methyl-3-Chlorophenyl)-Anthranilic Acid; Taurine; taurocholate; taurochenodeoxycholate; Taurodeoxycholic acid; Troglitazone; Troglitazone Glucuronide; 5,6,7,8-Tetrahydrofolate; Thiamin; L-threonine; thiomethyl-sulphoxide-conjugate-acetaminophen; Thymidine; Tolfenamic Acid; Tolfenamic Acid 1A; Tolfenamic Acid 1B; Tolfenamic Acid 1X; Tolfenamic Acid 2; Tolfenamic Acid 2A; Tolfenamic Acid 3; Tolfenamic Acid 4; N-(2-Hydroxymethyl-3-Chlorophenyl)-Anthranilic Acid; N-(2-Hydroxymethyl-3-Chloro-4-Hydroxyphenyl)-Anthranilic Acid; N-(2-Formyl-3-Chlorophenyl) Anthranilic Acid; N-(2-Methyl-3- Chloro-4-Hydroxyphenyl)-Anthranilic Acid; Tolfenamic Acid M4A; N-(2-Methyl-3-Chloro-5-Hydroxyphenyl)-Anthranilic Acid; Tolfenamic Acid M5A; Tolfenamic Acid M5B; N-(2-Carboxy-3-Chlorophenyl)-Anthranilic Acid; N-(2-Methyl-3-Chloro-4-Metoxyphenyl)-Anthranilic Acid; Telmisartan; Telmisartan Glucuronide; trimethylamine; thiomethyl-conjugate-acetaminophen; Trimethylamine N-oxide; Tolcapone; Tolcapone N-Acetyl Amino Metabolite; Tolcapone N-Acetyl Amino Glucuronide; Tolcapone Amine Derivative; Tolcapone Amine Glucuronide; Tolcapone 3-Beta-D-Glucuronide; Tempol 1-O-Glucuronide And 4-O-Glucoside; Tempol 4-O-Glucoside; Tempol 4-O-Glucuronide; Tempol Hydroxylamine; Trehalose; L-tryptophan; thiomethyl-sulphoxide-acetaminophen-glucuronide; thiosulfate(2-); tetradecanoate (n-C14:0); L-tyrosine; uracil; Uridine; L-valine; Xanthine; aldehydo-D-xylose; Zinc.

Subsystem: Exchange/demand reaction